Sulfur metabolism in an organism or community that the file does not name
Subsystem of B3R18 (sirno/niche_expansion_data), a genome-scale metabolic model of an organism or community that the file does not name. It holds 3 reactions and 3 genes.
The model file names no subsystems; reactions are grouped by the subsystem or pathway that their identifiers have in BiGG, VMH, KEGG or MetaCyc, so a group may be only a fragment of its pathway.

1. FMNH2 dependent monooxygenase
   Reduced FMN + O2 + Taurine => Aminoacetaldehyde + FMN + H+ + H2O + Sulfite  (cytosol)

2. Aminoacetaldehyde oxidation
   Aminoacetaldehyde + H2O + NAD+ => Glycine + 2 H+ + NADH  (cytosol)
   Genes: SEED_fig_6666666_289155_peg_3762

3. Sulfite reductase (NADPH2), EC 1.8.1.2
   5 H+ + 3 NADPH + Sulfite => 3 H2O + Hydrogen sulfide + 3 NADP+  (cytosol)
   Genes: SEED_fig_6666666_289155_peg_3484 and SEED_fig_6666666_289155_peg_4014

Genes: SEED_fig_6666666_289155_peg_3762, SEED_fig_6666666_289155_peg_3484, SEED_fig_6666666_289155_peg_4014